Model Exported from COBRA Toolbox (hongzhonglu/yeast_GEM_multi_omics_analysis): Pentose phosphate pathway
Organism: Saccharomyces cerevisiae S288C
13 reactions and 19 genes.

1. phosphoglucomutase
   D-glucose 6-phosphate <-> D-glucose 1-phosphate  (cytoplasm)
   Genes: PGM2 [YMR105C] or PGM1 [YKL127W]

2. phosphopentomutase
   alpha-D-ribose 1-phosphate(2-) <-> ribose-5-phosphate  (cytoplasm)
   Genes: PGM1 [YKL127W] or PGM2 [YMR105C] or PRM15 [YMR278W]

3. phosphoribosylpyrophosphate synthetase
   ATP + ribose-5-phosphate -> AMP + H+ + PRPP  (cytoplasm)
   Genes: (PRS1 [YKL181W] and PRS2 [YER099C]) or (PRS1 [YKL181W] and PRS3 [YHL011C]) or (PRS1 [YKL181W] and PRS4 [YBL068W]) or (PRS2 [YER099C] and PRS5 [YOL061W]) or (PRS4 [YBL068W] and PRS5 [YOL061W])

4. ribose-5-phosphate isomerase
   D-ribulose 5-phosphate <-> ribose-5-phosphate  (cytoplasm)
   Genes: RKI1 [YOR095C]

5. transketolase 1
   D-xylulose 5-phosphate + ribose-5-phosphate <-> glyceraldehyde 3-phosphate + sedoheptulose 7-phosphate  (cytoplasm)
   Genes: TKL2 [YBR117C] or TKL1 [YPR074C]

6. transaldolase
   glyceraldehyde 3-phosphate + sedoheptulose 7-phosphate <-> D-erythrose 4-phosphate + D-fructose 6-phosphate  (cytoplasm)
   Genes: NQM1 [YGR043C] or TAL1 [YLR354C]

7. transketolase 2
   D-erythrose 4-phosphate + D-xylulose 5-phosphate <-> D-fructose 6-phosphate + glyceraldehyde 3-phosphate  (cytoplasm)
   Genes: TKL2 [YBR117C] or TKL1 [YPR074C]

8. D-Gluconate:NADP+ 5-oxidoreductase
   H+ + NADPH + 5-dehydro-D-gluconate -> NADP(+) + D-gluconate  (cytoplasm)

9. glucose 6-phosphate dehydrogenase
   D-glucose 6-phosphate + NADP(+) -> 6-O-phosphono-D-glucono-1,5-lactone + H+ + NADPH  (cytoplasm)
   Genes: ZWF1 [YNL241C]

10. 6-phosphogluconolactonase
   6-O-phosphono-D-glucono-1,5-lactone + H2O -> 6-phospho-D-gluconate + H+  (cytoplasm)
   Genes: SOL4 [YGR248W] or SOL3 [YHR163W]

11. phosphogluconate dehydrogenase
   6-phospho-D-gluconate + NADP(+) -> CO2 + D-ribulose 5-phosphate + NADPH  (cytoplasm)
   Genes: GND2 [YGR256W] or GND1 [YHR183W]

12. ribulose 5-phosphate 3-epimerase
   D-ribulose 5-phosphate <-> D-xylulose 5-phosphate  (cytoplasm)
   Genes: RPE1 [YJL121C]

13. 6-phosphogluconate phosphatase
   6-phospho-D-gluconate + H2O -> phosphate + D-gluconate  (cytoplasm)
   Note: metabolites observed in metabolomics data (PR #156) | model.S(610,3928) curated (PR #222)